Pentose phosphate pathway in an organism or community that the file does not name
Subsystem of Model Exported from COBRA Toolbox (emilpaulitz/PCM), a genome-scale metabolic model of an organism or community that the file does not name. It holds 8 reactions and 4 genes.

reaction | equation | compartment | EC | gene rule | PMID
6-Phosphogluconolactonase | H2O, water + Glucono-delta-lactone-6-phosphate -> H+, proton + 6-Phospho-D-gluconate | chloroplast | 3.1.1.31 | ATTaz_0_5G31200 | -
ATP:D-fructose-6-phosphate 1-phosphotransferase | Adenosine 5-triphosphate + H+, proton + D-Fructose 6-phosphate -> Adenosine 5-diphosphate + Fructose 1,6-bisphosphate | chloroplast | 2.7.1.11 | ATTaz_0_2G22220 or ATTaz_0_5G60010 | -
D-Ribose 1,5-phosphomutase | alpha-D-Ribose 1-phosphate <-> 2 H+, proton + D-Ribose 5-phosphate | chloroplast | 5.4.2.2 | At5g51820 | -
D-glyceraldehyde 3-phosphate:NADP+ oxidoreductase | H2O, water + Nicotinamide adenine dinucleotide phosphate + Glyceraldehyde 3-phosphate -> Nicotinamide adenine dinucleotide phosphate - reduced + 2 H+, proton + 3-Phosphoglycerate | chloroplast | 1.2.1.9, 1.2.1.90 | - | -
beta-D-glucose:NAD+ 1-oxoreductase | Nicotinamide adenine dinucleotide + beta-D-Glucose -> Nicotinamide adenine dinucleotide - reduced + H+, proton + D-Glucono-1,5-lactone | chloroplast | 1.1.1.47 | - | -
D-glucono-1,5-lactone lactonohydrolase | H2O, water + D-Glucono-1,5-lactone -> D-Gluconic acid | chloroplast | 3.1.1.17 | - | -
ATP:D-gluconate 6-phosphotransferase | Adenosine 5-triphosphate + D-Gluconic acid -> Adenosine 5-diphosphate + 2 H+, proton + 6-Phospho-D-gluconate | chloroplast | 2.7.1.12 | - | -
beta-D-glucose:NADP+ 1-oxoreductase | Nicotinamide adenine dinucleotide phosphate + beta-D-Glucose -> Nicotinamide adenine dinucleotide phosphate - reduced + H+, proton + D-Glucono-1,5-lactone | chloroplast | 1.1.1.47 | - | -